A KEGG organism pathway
Organism: Xylella fastidiosa M23 (Prokaryotes > Bacteria > other Gammaproteobacteria > Xylella) (part 5 of 5)
Projected from a reference pathway through KEGG orthologs, so not all of it need apply to this organism.

[Further reactions]
* meso-2,6-Diaminoheptanedioate <=> UDP-N-acetylmuramoyl-L-alanyl-gamma-D-glutamyl-meso-2,6-diaminopimelate. ATP + UDP-N-acetylmuramoyl-L-alanyl-D-glutamate + meso-2,6-Diaminoheptanedioate <=> ADP + Orthophosphate + UDP-N-acetylmuramoyl-L-alanyl-gamma-D-glutamyl-meso-2,6-diaminopimelate (R02788, EC 6.3.2.13). Catalysed by UDP-N-acetylmuramoyl-L-alanyl-D-glutamate--2,6-diaminopimelate ligase: XfasM23_1973.
* UDP-N-acetylmuramoyl-L-alanyl-gamma-D-glutamyl-meso-2,6-diaminopimelate <=> UDP-N-acetylmuramoyl-L-alanyl-D-glutamyl-6-carboxy-L-lysyl-D-alanyl-D-alanine. ATP + UDP-N-acetylmuramoyl-L-alanyl-gamma-D-glutamyl-meso-2,6-diaminopimelate + D-Alanyl-D-alanine <=> ADP + Orthophosphate + UDP-N-acetylmuramoyl-L-alanyl-D-glutamyl-6-carboxy-L-lysyl-D-alanyl-D-alanine (R04617, EC 6.3.2.10). Catalysed by UDP-N-acetylmuramoyl-tripeptide--D-alanyl-D-alanine ligase: XfasM23_1972.
* UDP-N-acetylmuramoyl-L-alanyl-D-glutamyl-6-carboxy-L-lysyl-D-alanyl-D-alanine <=> Undecaprenyl-diphospho-N-acetylmuramoyl-L-alanyl-D-glutamyl-meso-2,6-diaminopimeloyl-D-alanyl-D-alanine. UDP-N-acetylmuramoyl-L-alanyl-D-glutamyl-6-carboxy-L-lysyl-D-alanyl-D-alanine + di-trans,poly-cis-Undecaprenyl phosphate <=> UMP + Undecaprenyl-diphospho-N-acetylmuramoyl-L-alanyl-D-glutamyl-meso-2,6-diaminopimeloyl-D-alanyl-D-alanine (R05630, EC 2.7.8.13). Catalysed by phospho-N-acetylmuramoyl-pentapeptide-transferase: XfasM23_1971.
* Undecaprenyl-diphospho-N-acetylmuramoyl-L-alanyl-D-glutamyl-meso-2,6-diaminopimeloyl-D-alanyl-D-alanine <=> Undecaprenyl-diphospho-N-acetylmuramoyl-(N-acetylglucosamine)-L-alanyl-D-glutamyl-meso-2,6-diaminopimeloyl-D-alanyl-D-alanine. Undecaprenyl-diphospho-N-acetylmuramoyl-L-alanyl-D-glutamyl-meso-2,6-diaminopimeloyl-D-alanyl-D-alanine + UDP-N-acetyl-alpha-D-glucosamine <=> Undecaprenyl-diphospho-N-acetylmuramoyl-(N-acetylglucosamine)-L-alanyl-D-glutamyl-meso-2,6-diaminopimeloyl-D-alanyl-D-alanine + UDP (R05032, EC 2.4.1.227). Catalysed by UDP-N-acetylglucosamine--N-acetylmuramyl-(pentapeptide) pyrophosphoryl-undecaprenol N-acetylglucosamine transferase: XfasM23_1969.
* UDP-glucose <=> D-Glucose 1-phosphate. UDP-glucose + H2O <=> UMP + D-Glucose 1-phosphate (R00287, EC 3.6.1.9). Catalysed by nucleoside triphosphate diphosphatase: XfasM23_0139.
* Cellulose <=> Cellobiose. Cellulose + H2O <=> Cellulose + Cellobiose (R02886, EC 3.2.1.91). Catalysed by cellulose 1,4-beta-cellobiosidase: XfasM23_0553.
* Cellobiose <=> D-Glucose. Cellobiose + H2O <=> 2 D-Glucose (R00306, EC 3.2.1.21). Catalysed by beta-glucosidase: XfasM23_1732, XfasM23_1929.
* Cellulose <=> Cellodextrin. Cellulose + H2O <=> Cellulose + Cellodextrin (R11307, EC 3.2.1.4). Catalysed by endoglucanase: XfasM23_1953, XfasM23_2164.
* Cellodextrin <=> Cellobiose. Cellodextrin + (n-2) H2O <=> (n-2) D-Glucose + Cellobiose (R02887, EC 3.2.1.21). Catalysed by beta-glucosidase: XfasM23_1732, XfasM23_1929.
* Cellodextrin <=> Cellobiose (R11308, EC 3.2.1.4, 3.2.1.91). Catalysed by endoglucanase: XfasM23_1953, XfasM23_2164; cellulose 1,4-beta-cellobiosidase: XfasM23_0553.
* beta-D-Glucoside <=> D-Glucose. beta-D-Glucoside + H2O <=> D-Glucose + ROH (R03527, EC 3.2.1.21). Catalysed by beta-glucosidase: XfasM23_1732, XfasM23_1929.
* O-Succinyl-L-homoserine <=> 2-Oxobutanoate. O-Succinyl-L-homoserine + H2O <=> 2-Oxobutanoate + Succinate + Ammonia (R00999, EC 2.5.1.48). Catalysed by cystathionine gamma-synthase: XfasM23_1914.
* O-Succinyl-L-homoserine <=> L-Homocysteine. O-Succinyl-L-homoserine + Hydrogen sulfide <=> L-Homocysteine + Succinate (R01288, EC 2.5.1.48). Catalysed by cystathionine gamma-synthase: XfasM23_1914.
* 3-Hydroxyanthranilate <=> Cinnavalininate. 2 3-Hydroxyanthranilate + 4 Oxygen <=> Cinnavalininate + 2 Superoxide + 2 Hydrogen peroxide + 2 H+ (R02670, EC 1.11.1.21). Catalysed by catalase-peroxidase: XfasM23_1363.
* Nicotinate D-ribonucleotide <=> Nicotinate. Nicotinate D-ribonucleotide + Diphosphate + ADP + Orthophosphate <=> Nicotinate + 5-Phospho-alpha-D-ribose 1-diphosphate + ATP + H2O + H+ (R01724, EC 6.3.4.21). Catalysed by nicotinate phosphoribosyltransferase: XfasM23_0385.
* Nicotinate <=> Nicotinamide. Nicotinamide + H2O <=> Nicotinate + Ammonia (R01268, EC 3.5.1.19). Catalysed by nicotinamidase/pyrazinamidase: XfasM23_1394.
* Nicotinate D-ribonucleotide <=> Deamino-NAD+. Deamino-NAD+ + H2O <=> AMP + Nicotinate D-ribonucleotide (R03004, EC 3.6.1.9). Catalysed by nucleoside triphosphate diphosphatase: XfasM23_0139.
* Nicotinate D-ribonucleotide <=> Nicotinate D-ribonucleoside. Nicotinate D-ribonucleotide + H2O <=> Nicotinate D-ribonucleoside + Orthophosphate (R03346, EC 3.1.3.5). Catalysed by 5'-nucleotidase: XfasM23_0831; 5'/3'-nucleotidase: XfasM23_1918.
* NAD+ <=> NADP+. ATP + NAD+ <=> ADP + NADP+ (R00104, EC 2.7.1.23). Catalysed by NAD+ kinase: XfasM23_0830.
* dGDP <=> dGTP. dGTP + Pyruvate <=> dGDP + Phosphoenolpyruvate (R01858, EC 2.7.1.40). Catalysed by pyruvate kinase: XfasM23_1948.
* dGDP <=> dGMP. ATP + dGMP <=> ADP + dGDP (R02090, EC 2.7.4.8). Catalysed by guanylate kinase: XfasM23_0756.
* dCDP <=> dCMP. ATP + dCMP <=> ADP + dCDP (R01665, EC 2.7.4.25). Catalysed by CMP/dCMP kinase: XfasM23_1541.
* Ascorbate <=> Dehydroascorbate. Oxygen + 2 Ascorbate <=> 2 Dehydroascorbate + 2 H2O (R00068, EC 1.10.3.3). Catalysed by L-ascorbate oxidase: XfasM23_2141.
* L-Alanine <=> D-Alanine (R00401, EC 5.1.1.1). Catalysed by alanine racemase: XfasM23_1923.
* Indole <=> L-Tryptophan. L-Serine + Indole <=> L-Tryptophan + H2O (R00674, EC 4.2.1.20). Catalysed by tryptophan synthase alpha chain: XfasM23_0645; tryptophan synthase beta chain: XfasM23_0644.
* Pyridoxal phosphate <=> Pyridoxamine phosphate. Pyridoxamine phosphate + H2O + Oxygen <=> Pyridoxal phosphate + Ammonia + Hydrogen peroxide (R00277, EC 1.4.3.5). Catalysed by pyridoxamine 5'-phosphate oxidase: XfasM23_0612.
* D-Gluconic acid <=> D-Glucono-1,5-lactone. D-Glucono-1,5-lactone + H2O <=> D-Gluconic acid (R01519, EC 3.1.1.17). Catalysed by gluconolactonase: XfasM23_0573.
* O-Phospho-L-serine <=> L-Cysteine. O-Phospho-L-serine + Hydrogen sulfide <=> L-Cysteine + Orthophosphate (R07274, EC 2.5.1.47). Catalysed by cysteine synthase: XfasM23_0090, XfasM23_1942.
* dTTP <=> dTMP. dTTP + H2O <=> dTMP + Diphosphate (R11323, EC 3.6.1.9, 3.6.1.-). Catalysed by nucleoside triphosphate diphosphatase: XfasM23_0139; nucleoside triphosphate pyrophosphatase: XfasM23_0408.
* dTMP <=> Thymine. dTMP + H2O <=> Thymine + 2-Deoxy-D-ribose 1-phosphate (R12956, EC 3.2.2.10). Catalysed by pyrimidine/purine-5'-nucleotide nucleosidase: XfasM23_1708.
* Thymidine <=> dTMP. dTMP + H2O <=> Thymidine + Orthophosphate (R01569, EC 3.1.3.5). Catalysed by 5'-nucleotidase: XfasM23_0831; 5'/3'-nucleotidase: XfasM23_1918.
* 7,8-Diaminononanoate <=> 8-Amino-7-(carboxyamino)nonanoate. 7,8-Diaminononanoate + CO2 <=> 8-Amino-7-(carboxyamino)nonanoate (R12933, EC 6.3.3.3). Catalysed by dethiobiotin synthetase: XfasM23_1580.
* Biotin <=> Biotinyl-5'-AMP. ATP + Biotin <=> Diphosphate + Biotinyl-5'-AMP (R01074, EC 6.3.4.15). Catalysed by BirA family transcriptional regulator, biotin operon repressor / biotin---[acetyl-CoA-carboxylase] ligase: XfasM23_1136.
* Biotinyl-5'-AMP <=> Holo-[carboxylase]. Biotinyl-5'-AMP + Apo-[carboxylase] <=> AMP + Holo-[carboxylase] (R05145, EC 6.3.4.15). Catalysed by BirA family transcriptional regulator, biotin operon repressor / biotin---[acetyl-CoA-carboxylase] ligase: XfasM23_1136.
* HCO3- <=> CO2. HCO3- + H+ <=> CO2 + H2O (R10092, EC 4.2.1.1). Catalysed by carbonic anhydrase: XfasM23_1903.
* S-Adenosyl-L-homocysteine <=> S-Inosyl-L-homocysteine. S-Adenosyl-L-homocysteine + H2O <=> S-Inosyl-L-homocysteine + Ammonia (R00193, EC 3.5.4.28). Catalysed by 5-methylthioadenosine/S-adenosylhomocysteine deaminase: XfasM23_1575.
* 7,8-Dihydrobiopterin <=> Biopterin. 7,8-Dihydrobiopterin + NADP+ <=> Biopterin + NADPH + H+ (R12644, EC 1.5.1.33). Catalysed by pteridine reductase: XfasM23_0711.
* Tetrahydrobiopterin <=> Biopterin. Tetrahydrobiopterin + 2 NADP+ <=> Biopterin + 2 NADPH + 2 H+ (R01812, EC 1.5.1.33). Catalysed by pteridine reductase: XfasM23_0711.
* 4a-Hydroxytetrahydrobiopterin <=> Dihydrobiopterin. 4a-Hydroxytetrahydrobiopterin <=> Dihydrobiopterin + H2O (R04734, EC 4.2.1.96). Catalysed by 4a-hydroxytetrahydrobiopterin dehydratase: XfasM23_2085.
* Tetrahydrobiopterin <=> 7,8-Dihydrobiopterin. Tetrahydrobiopterin + NADP+ <=> 7,8-Dihydrobiopterin + NADPH + H+ (R11765, EC 1.5.1.3, 1.5.1.33). Catalysed by dihydrofolate reductase: XfasM23_1448; pteridine reductase: XfasM23_0711.
* Naringenin <=> Naringenin 7-O-beta-D-glucoside. Naringenin 7-O-beta-D-glucoside + H2O <=> Naringenin + beta-D-Glucose (R13081, EC 3.2.1.21). Catalysed by beta-glucosidase: XfasM23_1732, XfasM23_1929.
* (S)-4-Hydroxymandelonitrile <=> Dhurrin. Dhurrin + H2O <=> (S)-4-Hydroxymandelonitrile + beta-D-Glucose (R10035, EC 3.2.1.21). Catalysed by beta-glucosidase: XfasM23_1732, XfasM23_1929.
* Propanoate <=> Propanoyl-CoA. ATP + Propanoate + CoA <=> AMP + Diphosphate + Propanoyl-CoA (R00925, EC 6.2.1.1). Catalysed by acetyl-CoA synthetase: XfasM23_1381.
* D-Tagatose 6-phosphate <=> D-Tagatose 1,6-bisphosphate. D-Tagatose 6-phosphate + ATP <=> D-Tagatose 1,6-bisphosphate + ADP (R03236, EC 2.7.1.11). Catalysed by ATP-dependent phosphofructokinase / diphosphate-dependent phosphofructokinase: XfasM23_0209.
* myo-Inositol 4-phosphate <=> myo-Inositol. myo-Inositol 4-phosphate + H2O <=> myo-Inositol + Orthophosphate (R01186, EC 3.1.3.25). Catalysed by myo-inositol-1(or 4)-monophosphatase: XfasM23_1579.
* N-Carbamoylputrescine <=> Putrescine. N-Carbamoylputrescine + H2O <=> Putrescine + CO2 + Ammonia (R01152, EC 3.5.1.53). Catalysed by N-carbamoylputrescine amidase: XfasM23_1545.
* 3'-Phosphoadenylyl sulfate <=> Adenylyl sulfate. 3'-Phosphoadenylyl sulfate + H2O <=> Adenylyl sulfate + Orthophosphate (R00508, EC 3.1.3.7). Catalysed by 3'(2'), 5'-bisphosphate nucleotidase: XfasM23_0140.
* sn-Glycerol 3-phosphate <=> Glycerone phosphate. sn-Glycerol 3-phosphate + NAD+ <=> Glycerone phosphate + NADH + H+ (R00842, EC 1.1.1.94). Catalysed by glycerol-3-phosphate dehydrogenase (NAD(P)+): XfasM23_1129.
* sn-Glycerol 3-phosphate <=> Glycerone phosphate. sn-Glycerol 3-phosphate + NADP+ <=> Glycerone phosphate + NADPH + H+ (R00844, EC 1.1.1.94). Catalysed by glycerol-3-phosphate dehydrogenase (NAD(P)+): XfasM23_1129.
* sn-Glycerol 3-phosphate <=> Glycerol. ATP + Glycerol <=> ADP + sn-Glycerol 3-phosphate (R00847, EC 2.7.1.30). Catalysed by glycerol kinase: XfasM23_1389.
* sn-Glycerol 3-phosphate <=> Glycerone phosphate. sn-Glycerol 3-phosphate + FAD <=> Glycerone phosphate + FADH2 (R00848, EC 1.1.5.3). Catalysed by glycerol-3-phosphate dehydrogenase: XfasM23_1387.
* 1,2-Diacyl-sn-glycerol <=> Phosphatidate. ATP + 1,2-Diacyl-sn-glycerol <=> ADP + Phosphatidate (R02240, EC 2.7.1.107). Catalysed by diacylglycerol kinase (ATP): XfasM23_1451.
* N-Acetyl-D-glucosamine 6-phosphate <=> D-Glucosamine 6-phosphate. N-Acetyl-D-glucosamine 6-phosphate + H2O <=> D-Glucosamine 6-phosphate + Acetate (R02059, EC 3.5.1.25). Catalysed by N-acetylglucosamine-6-phosphate deacetylase: XfasM23_0719.
* 3-(Methylthio)propanoate <=> 1,2-Dihydroxy-5-(methylthio)pent-1-en-3-one. 1,2-Dihydroxy-5-(methylthio)pent-1-en-3-one + Oxygen <=> 3-(Methylthio)propanoate + Formate + CO (R07363, EC 1.13.11.53). Catalysed by 1,2-dihydroxy-3-keto-5-methylthiopentene dioxygenase: XfasM23_1344.
* Globotriaosylceramide <=> Globoside. H2O + Globoside <=> N-Acetyl-D-galactosamine + Globotriaosylceramide (R05963, EC 3.2.1.52). Catalysed by hexosaminidase: XfasM23_1927.
* GM3 <=> GM2. GM2 + H2O <=> GM3 + N-Acetyl-D-galactosamine (R06004, EC 3.2.1.52). Catalysed by hexosaminidase: XfasM23_1927.
* Pectate <=> D-Galacturonate. Pectate + H2O <=> D-Galacturonate + Pectate (R01982, EC 3.2.1.15). Catalysed by polygalacturonase: XfasM23_1570.
* CDP-diacylglycerol <=> Phosphatidylglycerophosphate. CDP-diacylglycerol + sn-Glycerol 3-phosphate <=> CMP + Phosphatidylglycerophosphate (R01801, EC 2.7.8.5). Catalysed by CDP-diacylglycerol---glycerol-3-phosphate 3-phosphatidyltransferase: XfasM23_1411.
* Cardiolipin <=> Phosphatidylglycerol. 2 Phosphatidylglycerol <=> Cardiolipin + Glycerol (R07390, EC 2.7.8.-). Catalysed by cardiolipin synthase A/B: XfasM23_0483.
* D-Glucose 6-phosphate <=> D-Glucose. ATP + D-Glucose <=> ADP + D-Glucose 6-phosphate (R00299, EC 2.7.1.2). Catalysed by glucokinase: XfasM23_0337, XfasM23_0714.
* D-Glucose 6-phosphate <=> D-Fructose 6-phosphate (R00771, EC 5.3.1.9). Catalysed by glucose-6-phosphate isomerase: XfasM23_0176.
* Lactosylceramide sulfate <=> Gangliotriaosylceramide-II3 sulfate. Gangliotriaosylceramide-II3 sulfate + H2O <=> Lactosylceramide sulfate + N-Acetyl-D-galactosamine (R12963, EC 3.2.1.52). Catalysed by hexosaminidase: XfasM23_1927.
* Glutathione <=> Cys-Gly. Glutathione + H2O <=> Cys-Gly + L-Glutamate (R00494, EC 3.4.19.13). Catalysed by gamma-glutamyltranspeptidase / glutathione hydrolase: XfasM23_0271.
* Cys-Gly <=> Glycine + L-Cysteine. Cys-Gly + H2O <=> L-Cysteine + Glycine (R00899, EC 3.4.11.1). Catalysed by leucyl aminopeptidase: XfasM23_0098, XfasM23_0215.
* Glutathione <=> (5-L-Glutamyl)-L-amino acid. Glutathione + L-Amino acid <=> Cys-Gly + (5-L-Glutamyl)-L-amino acid (R01262, EC 2.3.2.2). Catalysed by gamma-glutamyltranspeptidase / glutathione hydrolase: XfasM23_0271.
* Glutathione <=> R-S-Glutathione. RX + Glutathione <=> Halide + R-S-Glutathione (R03522, EC 2.5.1.18). Catalysed by glutathione S-transferase: XfasM23_0484.
* R-S-Glutathione <=> R-S-Cysteinylglycine. R-S-Glutathione + H2O <=> R-S-Cysteinylglycine + L-Glutamate (R03916, EC 2.3.2.2). Catalysed by gamma-glutamyltranspeptidase / glutathione hydrolase: XfasM23_0271.
* R-S-Cysteinylglycine <=> S-Substituted L-cysteine. R-S-Cysteinylglycine + H2O <=> S-Substituted L-cysteine + Glycine (R04951, EC 3.4.11.1). Catalysed by leucyl aminopeptidase: XfasM23_0098, XfasM23_0215.
* Glutathione disulfide <=> Glutathione. Hydrogen peroxide + 2 Glutathione <=> Glutathione disulfide + 2 H2O (R00274, EC 1.11.1.9). Catalysed by glutathione peroxidase: XfasM23_0956, XfasM23_1246.
* Nitroalkane <=> Nitrite. Ethylnitronate + Oxygen + Reduced FMN <=> Acetaldehyde + Nitrite + FMN + H2O (R00025, EC 1.13.12.16). Catalysed by nitronate monooxygenase: XfasM23_0084.
* Peptide <=> L-Proline. Peptide + H2O <=> L-Proline + Peptide (R00135, EC 3.4.11.5). Catalysed by proline iminopeptidase: XfasM23_0763.
* 4-Hydroxy-2-oxoglutarate <=> Glyoxylate. 4-Hydroxy-2-oxoglutarate <=> Pyruvate + Glyoxylate (R00470, EC 4.1.3.42). Catalysed by 2-dehydro-3-deoxyphosphogluconate aldolase / (4S)-4-hydroxy-2-oxoglutarate aldolase: XfasM23_0334.
* L-Asparagine <=> L-Aspartate. L-Asparagine + H2O <=> L-Aspartate + Ammonia (R00485, EC 3.5.1.1). Catalysed by L-asparaginase: XfasM23_0383.
* L-Asparagine <=> L-Aspartate. ATP + L-Aspartate + L-Glutamine + H2O <=> AMP + Diphosphate + L-Asparagine + L-Glutamate (R00578, EC 6.3.5.4). Catalysed by asparagine synthase (glutamine-hydrolysing): XfasM23_0082.
* ITP <=> IMP. ITP + H2O <=> IMP + Diphosphate (R00720, EC 3.6.1.66). Catalysed by XTP/dITP diphosphohydrolase: XfasM23_0759; nucleoside triphosphate diphosphatase: XfasM23_0139.
* ITP <=> IDP. ATP + IDP <=> ADP + ITP (R00722, EC 2.7.4.6). Catalysed by nucleoside-diphosphate kinase: XfasM23_1717.
* Ethanol <=> Acetaldehyde. Ethanol + NADP+ <=> Acetaldehyde + NADPH + H+ (R00746, EC 1.1.1.2). Catalysed by alcohol dehydrogenase (NADP+): XfasM23_0418, XfasM23_1492.
* D-Ribose <=> D-Ribose 5-phosphate. ATP + D-Ribose <=> ADP + D-Ribose 5-phosphate (R01051, EC 2.7.1.15). Catalysed by ribokinase: XfasM23_1792.
* ADP-ribose <=> D-Ribose 5-phosphate. ADP-ribose + H2O <=> AMP + D-Ribose 5-phosphate (R01054, EC 3.6.1.13, 3.6.1.-). Catalysed by ADP-ribose diphosphatase: XfasM23_0849; ADP compounds hydrolase: XfasM23_0141.
* 2-Oxosuccinamate <=> Oxaloacetate. 2-Oxosuccinamate + H2O <=> Oxaloacetate + Ammonia (R00348, EC 3.5.1.3). Catalysed by omega-amidase: XfasM23_1558.
* Deoxycytidine <=> dCMP. dCMP + H2O <=> Deoxycytidine + Orthophosphate (R01664, EC 3.1.3.5). Catalysed by 5'-nucleotidase: XfasM23_0831; 5'/3'-nucleotidase: XfasM23_1918.
* Pyridoxal <=> Pyridoxamine. Pyridoxamine + H2O + Oxygen <=> Pyridoxal + Ammonia + Hydrogen peroxide (R01710, EC 1.4.3.5). Catalysed by pyridoxamine 5'-phosphate oxidase: XfasM23_0612.
* Pyridoxal <=> Pyridoxine. Pyridoxine + Oxygen <=> Pyridoxal + Hydrogen peroxide (R01711, EC 1.4.3.5). Catalysed by pyridoxamine 5'-phosphate oxidase: XfasM23_0612.
* (R)-S-Lactoylglutathione <=> (R)-Lactate. (R)-S-Lactoylglutathione + H2O <=> Glutathione + (R)-Lactate (R01736, EC 3.1.2.6). Catalysed by hydroxyacylglutathione hydrolase: XfasM23_1299.
* O-Acetyl-L-homoserine <=> L-Homoserine. Acetyl-CoA + L-Homoserine <=> CoA + O-Acetyl-L-homoserine (R01776, EC 2.3.1.31). Catalysed by homoserine O-acetyltransferase/O-succinyltransferase: XfasM23_1569, XfasM23_1915.
* O-Acetyl-L-homoserine <=> L-Homocysteine. O-Acetyl-L-homoserine + Thiosulfate + Thioredoxin + H+ <=> L-Homocysteine + Sulfite + Thioredoxin disulfide + Acetate (R02026). Catalysed by cystathionine gamma-synthase: XfasM23_1914.
* Nicotinamide-beta-riboside <=> Nicotinamide D-ribonucleotide. Nicotinamide D-ribonucleotide + H2O <=> Nicotinamide-beta-riboside + Orthophosphate (R02323, EC 3.1.3.5). Catalysed by 5'-nucleotidase: XfasM23_0831; 5'/3'-nucleotidase: XfasM23_1918.
* Nicotinamide D-ribonucleotide <=> NAD+. NAD+ + H2O <=> AMP + Nicotinamide D-ribonucleotide (R00103, EC 3.6.1.9). Catalysed by nucleoside triphosphate diphosphatase: XfasM23_0139.
* Nicotinamide D-ribonucleotide <=> NAD+. ATP + Nicotinamide D-ribonucleotide <=> Diphosphate + NAD+ (R00137, EC 2.7.7.18). Catalysed by nicotinate-nucleotide adenylyltransferase: XfasM23_1312.
* Nicotinamide D-ribonucleotide <=> Nicotinate D-ribonucleotide. Nicotinamide D-ribonucleotide + H2O <=> Nicotinate D-ribonucleotide + Ammonia (R02322, EC 3.5.1.42). Catalysed by nicotinamide-nucleotide amidase: XfasM23_0055.
* Deoxyuridine <=> dUMP. dUMP + H2O <=> Deoxyuridine + Orthophosphate (R02102, EC 3.1.3.5). Catalysed by 5'-nucleotidase: XfasM23_0831; 5'/3'-nucleotidase: XfasM23_1918.
* (R)-S-Lactoylglutathione <=> Methylglyoxal. (R)-S-Lactoylglutathione <=> Glutathione + Methylglyoxal (R02530, EC 4.4.1.5). Catalysed by lactoylglutathione lyase: XfasM23_0662.
* beta-D-Fructose 6-phosphate <=> alpha-D-Glucose 6-phosphate. alpha-D-Glucose 6-phosphate <=> beta-D-Fructose 6-phosphate (R02740, EC 5.3.1.9). Catalysed by glucose-6-phosphate isomerase: XfasM23_0176.
* 2-Deoxy-D-ribose 5-phosphate <=> Deoxyribose. 2-Deoxy-D-ribose 5-phosphate + ADP <=> Deoxyribose + ATP (R02750, EC 2.7.1.15). Catalysed by ribokinase: XfasM23_1792.
* 3-Oxoacyl-[acyl-carrier protein] <=> (3R)-3-Hydroxyacyl-[acyl-carrier protein]. (3R)-3-Hydroxyacyl-[acyl-carrier protein] + NADP+ <=> 3-Oxoacyl-[acyl-carrier protein] + NADPH + H+ (R02767, EC 1.1.1.100). Catalysed by 3-oxoacyl-[acyl-carrier protein] reductase: XfasM23_0129, XfasM23_1588.
* (3R)-3-Hydroxyacyl-[acyl-carrier protein] <=> trans-2,3-Dehydroacyl-[acyl-carrier protein]. (3R)-3-Hydroxyacyl-[acyl-carrier protein] <=> trans-2,3-Dehydroacyl-[acyl-carrier protein] + H2O (R10208, EC 4.2.1.59). Catalysed by 3-hydroxyacyl-[acyl-carrier protein] dehydratase / trans-2-decenoyl-[acyl-carrier protein] isomerase: XfasM23_1660; 3-hydroxyacyl-[acyl-carrier-protein] dehydratase: XfasM23_0320, XfasM23_1991.
* UDP-N-acetylmuramoyl-L-alanyl-gamma-D-glutamyl-L-lysine <=> UDPMurNAc(oyl-L-Ala-D-gamma-Glu-L-Lys-D-Ala-D-Ala). ATP + UDP-N-acetylmuramoyl-L-alanyl-gamma-D-glutamyl-L-lysine + D-Alanyl-D-alanine <=> ADP + Orthophosphate + UDPMurNAc(oyl-L-Ala-D-gamma-Glu-L-Lys-D-Ala-D-Ala) (R04573, EC 6.3.2.10). Catalysed by UDP-N-acetylmuramoyl-tripeptide--D-alanyl-D-alanine ligase: XfasM23_1972.
* UDPMurNAc(oyl-L-Ala-D-gamma-Glu-L-Lys-D-Ala-D-Ala) <=> MurAc(oyl-L-Ala-D-gamma-Glu-L-Lys-D-Ala-D-Ala)-diphospho-undecaprenol. UDPMurNAc(oyl-L-Ala-D-gamma-Glu-L-Lys-D-Ala-D-Ala) + di-trans,poly-cis-Undecaprenyl phosphate <=> UMP + MurAc(oyl-L-Ala-D-gamma-Glu-L-Lys-D-Ala-D-Ala)-diphospho-undecaprenol (R05629, EC 2.7.8.13). Catalysed by phospho-N-acetylmuramoyl-pentapeptide-transferase: XfasM23_1971.
* MurAc(oyl-L-Ala-D-gamma-Glu-L-Lys-D-Ala-D-Ala)-diphospho-undecaprenol <=> Undecaprenyl-diphospho-N-acetylmuramoyl-(N-acetylglucosamine)-L-alanyl-gamma-D-glutamyl-L-lysyl-D-alanyl-D-alanine. MurAc(oyl-L-Ala-D-gamma-Glu-L-Lys-D-Ala-D-Ala)-diphospho-undecaprenol + UDP-N-acetyl-alpha-D-glucosamine <=> Undecaprenyl-diphospho-N-acetylmuramoyl-(N-acetylglucosamine)-L-alanyl-gamma-D-glutamyl-L-lysyl-D-alanyl-D-alanine + UDP (R05662, EC 2.4.1.227). Catalysed by UDP-N-acetylglucosamine--N-acetylmuramyl-(pentapeptide) pyrophosphoryl-undecaprenol N-acetylglucosamine transferase: XfasM23_1969.
* XTP <=> Xanthosine 5'-phosphate. XTP + H2O <=> Xanthosine 5'-phosphate + Diphosphate (R02720, EC 3.6.1.66). Catalysed by XTP/dITP diphosphohydrolase: XfasM23_0759.
* Pantetheine <=> Pantetheine 4'-phosphate. ATP + Pantetheine <=> ADP + Pantetheine 4'-phosphate (R02971, EC 2.7.1.33). Catalysed by type III pantothenate kinase: XfasM23_1137.
* UDP-N-acetylmuramoyl-L-alanine <=> UDP-N-acetylmuramate. ATP + UDP-N-acetylmuramate + L-Alanine <=> ADP + Orthophosphate + UDP-N-acetylmuramoyl-L-alanine (R03193, EC 6.3.2.8). Catalysed by UDP-N-acetylmuramate--alanine ligase: XfasM23_1968.
* O-Acetyl-L-homoserine <=> L-Cystathionine. O-Acetyl-L-homoserine + L-Cysteine <=> L-Cystathionine + Acetate (R03217, EC 2.5.1.48). Catalysed by cystathionine gamma-synthase: XfasM23_1914.
* 3'-AMP <=> Adenosine. 3'-AMP + H2O <=> Adenosine + Orthophosphate (R01562, EC 3.1.3.6). Catalysed by 5'/3'-nucleotidase: XfasM23_1918.
* 3'-UMP <=> Uridine. 3'-UMP + H2O <=> Uridine + Orthophosphate (R01877, EC 3.1.3.6). Catalysed by 5'/3'-nucleotidase: XfasM23_1918.
* Carbamate <=> Carbamoyl phosphate. ATP + Carbamate <=> ADP + Carbamoyl phosphate (R01395, EC 6.3.5.5). Catalysed by carbamoyl-phosphate synthase large subunit: XfasM23_0393; carbamoyl-phosphate synthase small subunit: XfasM23_0392.
* L-Selenocysteine <=> L-Alanine + Hydrogen selenide. L-Selenocysteine + Reduced acceptor <=> Hydrogen selenide + L-Alanine + Acceptor (R03599, EC 4.4.1.16). Catalysed by cysteine desulfurase / selenocysteine lyase: XfasM23_0726.
* Glutaminyl-tRNA <=> L-Glutamine. ATP + L-Glutamine + tRNA(Gln) <=> AMP + Diphosphate + Glutaminyl-tRNA (R03652, EC 6.1.1.18). Catalysed by glutaminyl-tRNA synthetase: XfasM23_0613.
* Phylloquinone <=> Phylloquinol. Phylloquinone + NADH + H+ <=> Phylloquinol + NAD+ (R03816, EC 1.6.5.2). Catalysed by NAD(P)H dehydrogenase (quinone): XfasM23_0384, XfasM23_0416; NAD(P)H dehydrogenase (quinone): XfasM23_0185.
* 3'-CMP <=> Cytidine. 3'-CMP + H2O <=> Cytidine + Orthophosphate (R02370, EC 3.1.3.6). Catalysed by 5'/3'-nucleotidase: XfasM23_1918.
* Globoside <=> alpha-D-Galactosyl-(1->4)-beta-D-galactosyl-(1->4)-beta-D-glucosyl-(1<->1)-ceramide. alpha-D-Galactosyl-(1->4)-beta-D-galactosyl-(1->4)-beta-D-glucosyl-(1<->1)-ceramide + N-Acetyl-D-galactosamine <=> Globoside + H2O (R04184, EC 3.2.1.52). Catalysed by hexosaminidase: XfasM23_1927.
* N-Acetyl-D-galactosaminyl-(N-acetylneuraminyl)-D-galactosyl-D-glucosylceramide <=> GM3. N-Acetyl-D-galactosaminyl-(N-acetylneuraminyl)-D-galactosyl-D-glucosylceramide + H2O <=> GM3 + N-Acetyl-D-galactosamine (R04586, EC 3.2.1.52). Catalysed by hexosaminidase: XfasM23_1927.
* Phenylpropanoate <=> cis-3-(Carboxy-ethyl)-3,5-cyclo-hexadiene-1,2-diol. Phenylpropanoate + Oxygen + NADH + H+ <=> cis-3-(Carboxy-ethyl)-3,5-cyclo-hexadiene-1,2-diol + NAD+ (R06782, EC 1.14.12.19). Catalysed by 3-phenylpropionate/trans-cinnamate dioxygenase ferredoxin component: XfasM23_0725.
* L-Selenocysteine <=> L-Selenocystathionine. O-Phosphorylhomoserine + L-Selenocysteine <=> L-Selenocystathionine + Orthophosphate (R04944, EC 2.5.1.48). Catalysed by cystathionine gamma-synthase: XfasM23_1914.
* Selenohomocysteine <=> L-Selenomethionine. Selenohomocysteine + 5-Methyltetrahydropteroyltri-L-glutamate <=> L-Selenomethionine + Tetrahydropteroyltri-L-glutamate (R09365, EC 2.1.1.14). Catalysed by 5-methyltetrahydropteroyltriglutamate--homocysteine methyltransferase: XfasM23_1392.
* L-Selenomethionine <=> Selenomethionyl-tRNA(Met). ATP + L-Selenomethionine + tRNA(Met) <=> AMP + Diphosphate + Selenomethionyl-tRNA(Met) (R04773, EC 6.1.1.10). Catalysed by methionyl-tRNA synthetase: XfasM23_1678.
* L-Selenocysteine <=> L-Selenocystathionine. O-Succinyl-L-homoserine + L-Selenocysteine <=> L-Selenocystathionine + Succinate (R04946, EC 2.5.1.48). Catalysed by cystathionine gamma-synthase: XfasM23_1914.
* GA2 <=> Lactosylceramide. GA2 + H2O <=> Lactosylceramide + N-Acetyl-D-galactosamine (R03492, EC 3.2.1.52). Catalysed by hexosaminidase: XfasM23_1927.
* Guanosine 3'-phosphate <=> Guanosine. Guanosine 3'-phosphate + H2O <=> Guanosine + Orthophosphate (R02148, EC 3.1.3.6). Catalysed by 5'/3'-nucleotidase: XfasM23_1918.
* Linamarin <=> Acetone cyanohydrin. Linamarin + H2O <=> Acetone cyanohydrin + beta-D-Glucose (R10040, EC 3.2.1.21). Catalysed by beta-glucosidase: XfasM23_1732, XfasM23_1929.
* (S)-2-Aminobutanoate <=> 2-Oxobutanoate. (S)-2-Aminobutanoate + 2-Oxoglutarate <=> 2-Oxobutanoate + L-Glutamate (R10991, EC 2.6.1.42). Catalysed by branched-chain amino acid aminotransferase: XfasM23_0857.
* (S)-2-Aminobutanoate <=> gamma-L-Glutamyl-L-2-aminobutyrate. ATP + L-Glutamate + (S)-2-Aminobutanoate <=> ADP + Orthophosphate + gamma-L-Glutamyl-L-2-aminobutyrate (R10993, EC 6.3.2.2). Catalysed by glutamate---cysteine ligase: XfasM23_0687.
* gamma-L-Glutamyl-L-2-aminobutyrate <=> Ophthalmate. ATP + gamma-L-Glutamyl-L-2-aminobutyrate + Glycine <=> ADP + Orthophosphate + Ophthalmate (R10994, EC 6.3.2.3). Catalysed by glutathione synthase: XfasM23_0892.
* H. pylori KDO2-lipid IVA <=> Stearoyl-KDO2-lipid IVA. Octadecanoyl-[acyl-carrier protein] + H. pylori KDO2-lipid IVA <=> Stearoyl-KDO2-lipid IVA + Acyl-carrier protein (R12193, EC 2.3.1.-). Catalysed by Kdo2-lipid IVA lauroyltransferase/acyltransferase: XfasM23_0070, XfasM23_0622.
* UDP-N-acetylmuramoyl-L-alanine <=> UDP-N-acetyl-alpha-D-muramoyl-L-alanyl-L-glutamate. ATP + UDP-N-acetylmuramoyl-L-alanine + L-Glutamate <=> ADP + Orthophosphate + UDP-N-acetyl-alpha-D-muramoyl-L-alanyl-L-glutamate (R12272, EC 6.3.2.53). Catalysed by UDP-N-acetylmuramoyl-L-alanine---L-glutamate ligase: XfasM23_0404.
* UDP-N-acetyl-alpha-D-muramoyl-L-alanyl-L-glutamate <=> UDP-N-acetylmuramoyl-L-alanyl-D-glutamate. ATP + UDP-N-acetyl-alpha-D-muramoyl-L-alanyl-L-glutamate + H2O <=> AMP + Diphosphate + UDP-N-acetylmuramoyl-L-alanyl-D-glutamate (R12271, EC 5.1.1.23). Catalysed by UDP-N-acetyl-alpha-D-muramoyl-L-alanyl-L-glutamate epimerase: XfasM23_0403.
* Daidzin <=> Daidzein. Daidzin + H2O <=> Daidzein + beta-D-Glucose (R13051, EC 3.2.1.21). Catalysed by beta-glucosidase: XfasM23_1732, XfasM23_1929.
* Acyl-[acyl-carrier protein] + Malonyl-[acyl-carrier protein] <=> 3-Oxoacyl-[acyl-carrier protein] + CO2 + Acyl-carrier protein (R02768, EC 2.3.1.179, 2.3.1.41). Catalysed by 3-oxoacyl-[acyl-carrier-protein] synthase I: XfasM23_1215; 3-oxoacyl-[acyl-carrier-protein] synthase II: XfasM23_1586.

[Other genes on the map]
* XfasM23_1880: ubiquinol-cytochrome c reductase, iron-sulfur subunit [K00411; EC 7.1.1.8]
* XfasM23_1879: Cytochrome b/b6 domain [K00412]
* XfasM23_1878: cytochrome c1 [K00413]
* XfasM23_0426: ATP synthase F1, alpha subunit [K02111; EC 7.1.2.2, 7.2.2.1]
* XfasM23_0424: ATP synthase F1, beta subunit [K02112; EC 7.1.2.2, 7.2.2.1]
* XfasM23_0427: ATP synthase F1, delta subunit [K02113]
* XfasM23_0423: ATP synthase F1, epsilon subunit [K02114]
* XfasM23_0425: ATP synthase F1, gamma subunit [K02115]
* XfasM23_0654: cytochrome o ubiquinol oxidase, subunit III [K02299]
* XfasM23_0653: cytochrome o ubiquinol oxidase subunit IV [K02300]
* XfasM23_0861: O-antigen polymerase [K02847; EC 2.4.99.26]
* XfasM23_1974: Peptidoglycan glycosyltransferase [K03587; EC 3.4.16.4]
* XfasM23_1147: monofunctional biosynthetic peptidoglycan transglycosylase [K03814; EC 2.4.99.28]
* XfasM23_1899: penicillin-binding protein 1B [K05365; EC 2.4.99.28, 3.4.16.4]
* XfasM23_1790: penicillin-binding protein, 1A family [K05366; EC 2.4.99.28, 3.4.16.4]
* XfasM23_1366: penicillin-binding protein 1C [K05367; EC 2.4.99.28]
* XfasM23_0590: penicillin-binding protein 2 [K05515; EC 3.4.16.4]
* XfasM23_1362: Serine-type D-Ala-D-Ala carboxypeptidase [K07258; EC 3.4.16.4]
* XfasM23_1902: peptidase M15B and M15C DD-carboxypeptidase VanY/endolysin [K07260; EC 3.4.17.14]
* XfasM23_1239: N-acylglucosamine 2-epimerase [K29027; EC 5.3.1.7]

This pathway is Metabolic pathways - Xylella fastidiosa M23.
KEGG pathway xfn01100

[Modules complete in this genome]
* Valine/isoleucine biosynthesis, pyruvate => valine / 2-oxobutanoate => isoleucine (M00019)
* Shikimate pathway, phosphoenolpyruvate + erythrose-4P => chorismate (M00022)
* Tryptophan biosynthesis, chorismate => tryptophan (M00023)
* Phenylalanine biosynthesis, chorismate => phenylpyruvate => phenylalanine (M00024)
* Tyrosine biosynthesis, chorismate => HPP => tyrosine (M00025)
* Tetrahydrofolate biosynthesis, GTP => THF (M00126)
* Histidine biosynthesis, PRPP => histidine (M00026)
* Ornithine biosynthesis, glutamate => ornithine (M00028)
* Methionine degradation (M00035)
* De novo purine biosynthesis, PRPP + glutamine => IMP (M00048)
* Adenine ribonucleotide biosynthesis, IMP => ADP,ATP (M00049)
* Guanine ribonucleotide biosynthesis, IMP => GDP,GTP (M00050)
* Pyrimidine ribonucleotide biosynthesis, UMP => UDP/UTP,CDP/CTP (M00052)
* Deoxyribonucleotide biosynthesis, ADP/GDP/CDP/UDP => dATP/dGTP/dCTP/dUTP (M00053)
* Methionine salvage pathway (M00034)
* beta-Oxidation, acyl-CoA synthesis (M00086)
* CMP-KDO biosynthesis, ribulose-5P => CMP-KDO (M00063)
* NADH:quinone oxidoreductase, prokaryotes (M00144)
* Succinate dehydrogenase, prokaryotes (M00149)
* Citrate cycle, first carbon oxidation, oxaloacetate => 2-oxoglutarate (M00010)
* Citrate cycle, second carbon oxidation, 2-oxoglutarate => oxaloacetate (M00011)
* Glycolysis, core module involving three-carbon compounds (M00002)
* PRPP biosynthesis, ribose-5P => PRPP (M00005)
* Glycolysis (Embden-Meyerhof pathway), glucose => pyruvate (M00001)
* Glutathione biosynthesis, glutamate => glutathione (M00118)
* Entner-Doudoroff pathway, glucose-6P => glyceraldehyde-3P + pyruvate (M00008)
* Citrate cycle (TCA cycle, Krebs cycle) (M00009)
* Proline biosynthesis, glutamate => proline (M00015)
* Lysine biosynthesis, succinyl-DAP pathway, aspartate => lysine (M00016)
* Threonine biosynthesis, aspartate => homoserine => threonine (M00018)
* Coenzyme A biosynthesis, pantothenate => CoA (M00120)
* Heme biosynthesis, plants and bacteria, glutamate => heme (M00121)
* Biotin biosynthesis, pimeloyl-ACP/CoA => biotin (M00123)
* Assimilatory sulfate reduction, sulfate => H2S (M00176)
* Cytochrome bc1 complex respiratory unit (M00151)
* UDP-Glc biosynthesis, Glc => UDP-Glc (M00549)
* Glycine cleavage system (M00621)
* Cytochrome o ubiquinol oxidase (M00417)
* Isoleucine biosynthesis, threonine => 2-oxobutanoate => isoleucine (M00570)
* F-type ATPase, prokaryotes and chloroplasts (M00157)
* Leucine biosynthesis, 2-oxoisovalerate => 2-oxoisocaproate (M00432)
* Fatty acid biosynthesis, initiation (M00082)
* Fatty acid biosynthesis, elongation (M00083)
* Pyruvate oxidation, pyruvate => acetyl-CoA (M00307)
* Phosphatidylethanolamine (PE) biosynthesis, PA => PS => PE (M00093)
* Siroheme biosynthesis, glutamyl-tRNA => siroheme (M00846)
* dTDP-L-Rha biosynthesis, Glc-1P => dTDP-L-Rha (M00793)
* Arginine biosynthesis, glutamate => acetylcitrulline => arginine (M00845)
* Lipoic acid biosynthesis, plants and bacteria, octanoyl-ACP => dihydrolipoyl-E2/H (M00881)
* Pyrimidine deoxyribonucleotide biosynthesis, UDP => dTTP (M00938)
* UDP-GlcNAc biosynthesis, prokaryotes, Fru-6P => UDP-GlcNAc (M00909)
* UDP-MurNAc biosynthesis, Fru-6P => UDP-MurNAc (M00995)
* PreQ1 biosynthesis, GTP => 7-Aminomethyl-7-deazaguanine (M00988)
* UDP-GlcA/GalA biosynthesis, UDP-Glc => UDP-GlcA => UDP-GalA (M00999)
* UDP-MurNAc biosynthesis, anhMurNAc => UDP-MurNAc (M00996)
* GDP-Man biosynthesis, Fru-6P => GDP-Man (M01000)
* GDP-6-deoxy-Tal biosynthesis, GDP-Man => GDP-6-deoxy-Tal (M01019)

[Related pathways]
* Glycolysis / Gluconeogenesis; Citrate cycle (TCA cycle); Pentose phosphate pathway; Pentose and glucuronate interconversions; Fructose and mannose metabolism; Galactose metabolism; Ascorbate and aldarate metabolism; Fatty acid biosynthesis; Ubiquinone and other terpenoid-quinone biosynthesis; Oxidative phosphorylation; Arginine biosynthesis; Purine metabolism; Pyrimidine metabolism; Alanine, aspartate and glutamate metabolism; Glycine, serine and threonine metabolism; Monobactam biosynthesis; Cysteine and methionine metabolism; Valine, leucine and isoleucine degradation; Valine, leucine and isoleucine biosynthesis; Lysine biosynthesis; Lysine degradation; Arginine and proline metabolism; Carbapenem biosynthesis; Histidine metabolism; Tyrosine metabolism; Phenylalanine metabolism; Tryptophan metabolism; Phenylalanine, tyrosine and tryptophan biosynthesis; Novobiocin biosynthesis; beta-Alanine metabolism; Taurine and hypotaurine metabolism; Selenocompound metabolism; Cyanoamino acid metabolism; D-Amino acid metabolism; Glutathione metabolism; Starch and sucrose metabolism; Other glycan degradation; Amino sugar and nucleotide sugar metabolism; Streptomycin biosynthesis; Polyketide sugar unit biosynthesis; Acarbose and validamycin biosynthesis; Lipopolysaccharide biosynthesis; O-Antigen nucleotide sugar biosynthesis; Exopolysaccharide biosynthesis; Peptidoglycan biosynthesis; Teichoic acid biosynthesis; Glycerolipid metabolism; Inositol phosphate metabolism; Glycerophospholipid metabolism; Sphingolipid metabolism; Pyruvate metabolism; Glyoxylate and dicarboxylate metabolism; Propanoate metabolism; Butanoate metabolism; C5-Branched dibasic acid metabolism; One carbon pool by folate; Methane metabolism; Carbon fixation by Calvin cycle; Other carbon fixation pathways; Thiamine metabolism; Riboflavin metabolism; Vitamin B6 metabolism; Nicotinate and nicotinamide metabolism; Pantothenate and CoA biosynthesis; Biotin metabolism; Lipoic acid metabolism; Folate biosynthesis; Porphyrin metabolism; Terpenoid backbone biosynthesis; Nitrogen metabolism; Sulfur metabolism; Degradation of flavonoids; Biosynthesis of various plant secondary metabolites
